Phenylalanine, tyrosine and tryptophan biosynthesis in Pseudomonas fluorescens A506
Subsystem of Path2Models BMID000000142766, a genome-scale metabolic model of Pseudomonas fluorescens A506. It holds 31 reactions and 35 genes.
The model assigns no subsystems; reactions are grouped by the KEGG pathway of their KEGG reaction, so a group may be only a fragment of its pathway. Arrows are two-way because the pipeline did not curate directions.

1. L-serine hydro-lyase [adding 1-C-(indol-3-yl)glycerol 3-phosphate; L-tryptophan and glyceraldehyde-3-phosphate-forming] (MNXR5139_i), EC 4.2.1.20
   H2O + D-glyceraldehyde 3-phosphate + L-tryptophan zwitterion <=> L-serine + (1S,2R)-1-C-(indol-3-yl)glycerol 3-phosphate(2-)  (intracellular)
   Genes: PflA506_0034 or PflA506_0035
   KEGG R02722

2. (1S,2R)-1-C-(indol-3-yl)glycerol 3-phosphate D-glyceraldehyde-3-phosphate-lyase (MNXR5141_i), EC 4.1.2.8, 4.2.1.20
   indole + D-glyceraldehyde 3-phosphate <=> (1S,2R)-1-C-(indol-3-yl)glycerol 3-phosphate(2-)  (intracellular)
   Genes: PflA506_0034
   KEGG R02340

3. 1-(2-Carboxyphenylamino)-1-deoxy-D-ribulose-5-phosphate carboxy-lyase(cyclizing) (MNXR3091_i), EC 4.1.1.48
   H(+) + 1-(2-carboxylatophenylamino)-1-deoxy-D-ribulose 5-phosphate(3-) <=> CO(2) + H2O + (1S,2R)-1-C-(indol-3-yl)glycerol 3-phosphate(2-)  (intracellular)
   Genes: PflA506_4863
   KEGG R03508

4. prephenate hydro-lyase (decarboxylating; phenylpyruvate-forming) (MNXR4404_i), EC 1.3.1.12, 4.2.1.51, 4.2.1.91
   H(+) + prephenate <=> CO(2) + H2O + keto-phenylpyruvate  (intracellular)
   Genes: PflA506_1529 or PflA506_1697
   KEGG R01373

5. L-arogenate hydro-lyase (decarboxylating; L-phenylalanine-forming) (MNXR8552_i), EC 4.2.1.51, 4.2.1.91
   H(+) + L-arogenate(1-) <=> CO(2) + H2O + L-phenylalanine  (intracellular)
   Genes: PflA506_1529 or PflA506_1697
   KEGG R00691

6. L-Phenylalanine:2-oxoglutarate aminotransferase (MNXR32168_i), EC 2.6.1.1, 2.6.1.24, 2.6.1.42, 2.6.1.5, 2.6.1.57, 2.6.1.58, 2.6.1.60, 2.6.1.7, 2.6.1.9
   2-oxoglutarate + L-phenylalanine <=> keto-phenylpyruvate + L-glutamate  (intracellular)
   Genes: PflA506_3522 or PflA506_3766 or PflA506_0884 or PflA506_1698 or PflA506_4424 or PflA506_4619
   KEGG R00694

7. L-tyrosine:2-oxoglutarate aminotransferase (MNXR32524_i), EC 2.6.1.1, 2.6.1.5, 2.6.1.57, 2.6.1.9
   2-oxoglutarate + L-tyrosine zwitterion <=> 3-(4-hydroxyphenyl)pyruvate + L-glutamate  (intracellular)
   Genes: PflA506_4619 or PflA506_0884 or PflA506_1698 or PflA506_4424 or PflA506_3522 or PflA506_3766
   KEGG R00734

8. L-Tyrosine:oxygen oxidoreductase (deaminating) (MNXR14134_i), EC 1.4.3.2
   H(+) + H2O + dioxygen + L-tyrosine zwitterion <=> H(+) + NH4(+) + 3-(4-hydroxyphenyl)pyruvate + hydrogen peroxide  (intracellular)
   Genes: PflA506_0884 or PflA506_1698 or PflA506_3522 or PflA506_3766 or PflA506_4424 or PflA506_4619
   KEGG R00729

9. L-tyrosine:pyruvate aminotransferase (MNXR18726_i), EC 2.6.1.58
   pyruvate + L-tyrosine zwitterion <=> 3-(4-hydroxyphenyl)pyruvate + L-alanine zwitterion  (intracellular)
   Genes: PflA506_0884 or PflA506_1698 or PflA506_3522 or PflA506_3766 or PflA506_4424 or PflA506_4619
   KEGG R09254

10. L-phenylalanine:pyruvate aminotransferase (MNXR8072_i), EC 2.6.1.58
   pyruvate + L-phenylalanine <=> keto-phenylpyruvate + L-alanine zwitterion  (intracellular)
   Genes: PflA506_0884 or PflA506_1698 or PflA506_3522 or PflA506_3766 or PflA506_4424 or PflA506_4619
   KEGG R00692

11. L-phenylalanine:NAD+ oxidoreductase (deaminating) (MNXR7121_i), EC 1.4.1.20, 1.4.1.9
   H2O + NAD(+) + L-phenylalanine <=> H(+) + NADH(2-) + NH4(+) + keto-phenylpyruvate  (intracellular)
   Genes: PflA506_0884 or PflA506_1698 or PflA506_3522 or PflA506_3766 or PflA506_4424 or PflA506_4619
   KEGG R00688

12. shikimate:NAD+ 3-oxidoreductase (MNXR56274_i), EC 1.1.1.-, 1.1.1.25, 1.1.1.282
   H(+) + NADH(2-) + 3-Dehydroshikimate <=> shikimate + NAD(+)  (intracellular)
   Genes: PflA506_0023 or PflA506_2098 or PflA506_2235 or PflA506_3610 or PflA506_4651
   KEGG R06847

13. ATP:shikimate 3-phosphotransferase (MNXR4842_i), EC 2.7.1.71
   H(+) + 3-phosphoshikimate + ADP <=> ATP + shikimate  (intracellular)
   Genes: PflA506_0403
   KEGG R02412

14. Shikimate:NADP+ 3-oxidoreductase (MNXR55917_i), EC 1.1.1.25, 1.1.1.282
   H(+) + NADPH + 3-Dehydroshikimate <=> NADP(+) + shikimate  (intracellular)
   Genes: PflA506_0023 or PflA506_2098 or PflA506_4651 or PflA506_2235 or PflA506_3610
   KEGG R02413

15. Shikimate:pyrroloquinoline-quinone 3-oxidoreductase (MNXR59365_i), EC 1.1.5.8, 1.1.99.25
   3-Dehydroshikimate + pyrroloquinoline quinol(3-) <=> pyrroloquinoline quinone + shikimate  (intracellular)
   Genes: PflA506_2235 or PflA506_3610 or PflA506_0023 or PflA506_2098 or PflA506_4651
   KEGG R02415

16. Quinate:pyrroloquinoline-quinone 3-oxidoreductase (MNXR4557_i), EC 1.1.5.8, 1.1.99.25
   (-)-quinate + pyrroloquinoline quinone <=> (-)-3-dehydroquinate + pyrroloquinoline quinol(3-)  (intracellular)
   Genes: PflA506_2235 or PflA506_3610
   KEGG R01873

17. 3-Dehydroquinate hydro-lyase (MNXR55233_i), EC 4.2.1.10
   H2O + 3-Dehydroshikimate <=> (-)-3-dehydroquinate  (intracellular)
   Genes: PflA506_0599 or PflA506_4650
   KEGG R03084

18. 2-Dehydro-3-deoxy-D-arabino-heptonate 7-phosphate phosphate-lyase (cyclyzing) (MNXR1594_i), EC 4.2.3.4, 4.6.1.3
   (-)-3-dehydroquinate + phosphate <=> 7-phospho-2-dehydro-3-deoxy-D-arabino-heptonate  (intracellular)
   Genes: PflA506_0404 or PflA506_4591
   KEGG R03083

19. Phosphoenolpyruvate:D-erythrose-4-phosphate C-(1-carboxyvinyl)transferase (phosphate hydrolysing, 2-carboxy-2-oxoethyl-forming) (MNXR1486_i), EC 2.5.1.54, 4.1.2.15
   H2O + D-erythrose 4-phosphate(2-) + phosphoenolpyruvate <=> 7-phospho-2-dehydro-3-deoxy-D-arabino-heptonate + phosphate  (intracellular)
   Genes: PflA506_1752 or PflA506_1770 or PflA506_2149
   KEGG R01826

20. chorismate pyruvate-lyase (amino-accepting; anthranilate-forming) (MNXR729_i), EC 4.1.3.27
   H(+) + anthranilate + H2O + pyruvate <=> NH4(+) + chorismate(2-)  (intracellular)
   Genes: PflA506_1341 or PflA506_1342 or PflA506_4865 or PflA506_4867
   KEGG R00985

21. 5-O-(1-Carboxyvinyl)-3-phosphoshikimate phosphate-lyase (chorismate-forming) (MNXR1160_i), EC 4.2.3.5
   chorismate(2-) + phosphate <=> 5-O-(1-carboxylatovinyl)-3-phosphonatoshikimate  (intracellular)
   Genes: PflA506_3647
   KEGG R01714

22. Phosphoenolpyruvate:3-phosphoshikimate 5-O-(1-carboxyvinyl)-transferase (MNXR4464_i), EC 2.5.1.19
   3-phosphoshikimate + phosphoenolpyruvate <=> 5-O-(1-carboxylatovinyl)-3-phosphonatoshikimate + phosphate  (intracellular)
   Genes: PflA506_1699 or PflA506_2920
   KEGG R03460

23. Chorismate pyruvate-lyase (amino-accepting) (MNXR32743_i), EC 4.1.3.27
   H(+) + anthranilate + pyruvate + L-glutamate <=> chorismate(2-) + L-glutamine zwitterion  (intracellular)
   Genes: PflA506_1341 or PflA506_1342 or PflA506_4865 or PflA506_4867
   KEGG R00986

24. Chorismate pyruvatemutase (MNXR1159_i), EC 5.4.99.5
   chorismate(2-) <=> prephenate  (intracellular)
   Genes: PflA506_0331 or PflA506_1697
   KEGG R01715

25. L-arogenate:2-oxoglutarate aminotransferase (MNXR8691_i), EC 2.6.1.57, 2.6.1.78
   oxaloacetate + L-arogenate(1-) <=> L-aspartate(1-) + prephenate  (intracellular)
   Genes: PflA506_3522 or PflA506_3766
   KEGG R01731

26. L-arogenate:2-oxoglutarate aminotransferase (MNXR33976_i), EC 2.6.1.79
   2-oxoglutarate + L-arogenate(1-) <=> prephenate + L-glutamate  (intracellular)
   Genes: PflA506_3522 or PflA506_3766
   KEGG R07276

27. L-Phenylalanine:oxygen oxidoreductase (deaminating) (MNXR10200_i), EC 1.4.3.2
   H2O + dioxygen + L-phenylalanine <=> NH4(+) + keto-phenylpyruvate + hydrogen peroxide  (intracellular)
   Genes: PflA506_0884 or PflA506_1698 or PflA506_3522 or PflA506_3766 or PflA506_4424 or PflA506_4619
   KEGG R00689

28. L-Phenylalanine,tetrahydrobiopterin:oxygen oxidoreductase (4-hydroxylating) (MNXR4243_i), EC 1.14.16.1
   5,6,7,8-tetrahydrobiopterin + dioxygen + L-phenylalanine <=> H2O + D-erythro-7,8-dihydrobiopterin + L-tyrosine zwitterion  (intracellular)
   Genes: PflA506_3764
   KEGG R01795

29. L-serine hydro-lyase (adding indole; L-tryptophan-forming) (MNXR5140_i), EC 4.2.1.122, 4.2.1.20
   H2O + L-tryptophan zwitterion <=> indole + L-serine  (intracellular)
   Genes: PflA506_0035 or PflA506_0034
   KEGG R00674

30. N-(5-Phospho-D-ribosyl)anthranilate:pyrophosphate phosphoribosyl-transferase (MNXR55047_i), EC 2.4.2.18
   anthranilate + 5-phosphoribosyl diphosphate <=> diphosphate(3-) + N-(5-phosphonato-beta-D-ribosyl)anthranilate  (intracellular)
   Genes: PflA506_4864
   KEGG R01073

31. N-(5-Phospho-beta-D-ribosyl)anthranilate ketol-isomerase (MNXR4422_i), EC 5.3.1.24
   N-(5-phosphonato-beta-D-ribosyl)anthranilate <=> 1-(2-carboxylatophenylamino)-1-deoxy-D-ribulose 5-phosphate(3-)  (intracellular)
   Genes: PflA506_3501
   KEGG R03509